A KEGG organism pathway
Organism: Mycobacterium tuberculosis BT2 (Prokaryotes > Bacteria > Actinomycetota > Mycobacterium)
Projected from a reference pathway through KEGG orthologs, so not all of it need apply to this organism.

Reactions
Propenoyl-CoA <=> 3-Hydroxypropionyl-CoA. 3-Hydroxypropionyl-CoA <=> Propenoyl-CoA + H2O (R03045, EC 4.2.1.17). Catalysed by enoyl-CoA hydratase: echA8 (HKBT2_1136), echA14 (HKBT2_2627), echA12 (HKBT2_1575), echA17 (HKBT2_3199); 3-hydroxyacyl-CoA dehydrogenase / enoyl-CoA hydratase / 3-hydroxybutyryl-CoA epimerase: fadB (HKBT2_0904).
3-Oxopropanoate => Acetyl-CoA. 3-Oxopropanoate + CoA + NAD+ <=> Acetyl-CoA + CO2 + NADH + H+ (R00705, EC 1.2.1.18, 1.2.1.27). Catalysed by malonate-semialdehyde dehydrogenase (acetylating) / methylmalonate-semialdehyde dehydrogenase: mmsA (HKBT2_0792).
3-Oxopropanoate => Acetyl-CoA. 3-Oxopropanoate + CoA + NADP+ <=> Acetyl-CoA + CO2 + NADPH + H+ (R00706, EC 1.2.1.18). Catalysed by malonate-semialdehyde dehydrogenase (acetylating) / methylmalonate-semialdehyde dehydrogenase: mmsA.
beta-Alanine <=> 3-Oxopropanoate. beta-Alanine + 2-Oxoglutarate <=> 3-Oxopropanoate + L-Glutamate (R00908, EC 2.6.1.19). Catalysed by 4-aminobutyrate aminotransferase / (S)-3-amino-2-methylpropionate transaminase / 5-aminovalerate transaminase: gabT (HKBT2_2734).
beta-Alanine => Pantothenate. ATP + (R)-Pantoate + beta-Alanine <=> AMP + Diphosphate + Pantothenate (R02473, EC 6.3.2.1). Catalysed by pantoate--beta-alanine ligase: panC (HKBT2_3812).
L-Aspartate => beta-Alanine. L-Aspartate <=> beta-Alanine + CO2 (R00489, EC 4.1.1.11, 4.1.1.15). Catalysed by aspartate 1-decarboxylase: panD (HKBT2_3811); glutamate decarboxylase: gadB (HKBT2_3643).
3-Aminopropanal => beta-Alanine. 3-Aminopropanal + NAD+ + H2O <=> beta-Alanine + NADH + H+ (R00904, EC 1.2.1.3). Catalysed by aldehyde dehydrogenase (NAD+): HKBT2_0158, aldA (HKBT2_0808), HKBT2_0239.
4-Aminobutyraldehyde => 4-Aminobutanoate. 4-Aminobutyraldehyde + NAD+ + H2O <=> 4-Aminobutanoate + NADH + H+ (R02549, EC 1.2.1.3). Catalysed by aldehyde dehydrogenase (NAD+): HKBT2_0158, aldA, HKBT2_0239.

Compounds on the reference map, across all species
Acetyl-CoA; L-Aspartate; Malonyl-CoA; beta-Alanine; Propanoyl-CoA; Uracil; L-Histidine; 3-Oxopropanoate; Spermidine; 4-Aminobutanoate; Malonate; Carnosine; 5,6-Dihydrouracil; 4-Aminobutyraldehyde; Spermine; Propynoate; Pantothenate; Propenoyl-CoA; 1,3-Diaminopropane; 3-Hydroxypropanoate; N-Acetyl-beta-alanine; beta-Alanyl-N(pi)-methyl-L-histidine; beta-Alanyl-CoA; 3-Ureidopropionate; D-4'-Phosphopantothenate; Quinolinate; beta-Alanyl-L-arginine; beta-Alanyl-L-lysine; 3-Aminopropanal; 3-Hydroxypropionyl-CoA; beta-Nitropropanoate; 3-Aminopropiononitrile

This pathway is beta-Alanine metabolism - Mycobacterium tuberculosis BT2.
KEGG pathway mtuu00410
Class: Metabolism > Metabolism of other amino acids

Related pathways
Fatty acid biosynthesis; Pyrimidine metabolism; Alanine, aspartate and glutamate metabolism; Arginine and proline metabolism; Cyanoamino acid metabolism; Propanoate metabolism; Pantothenate and CoA biosynthesis
